Plant polysaccharide degradation in Escherichia coli PA23
Subsystem of AGORA2 Escherichia coli PA23, a genome-scale metabolic model of Escherichia coli PA23, version 2.01. It holds 3 reactions and 1 gene.

1. a-galactosidase (melibiose) (GALS3), EC 3.2.1.22
   H2O + Melibiose => D-Galactose + D-glucose  (cytosol)
   Genes: BD06_RS02075
   MetaNetX MNXR93706

2. a-galactosidase (stachyose) (STYSGH), EC 3.2.1.22
   H2O + Stachyose <=> D-Galactose + Raffinose  (cytosol)
   Genes: BD06_RS02075
   MetaNetX MNXR35877

3. Raffinose galactohydrolase (RAFGH), EC 3.2.1.22
   H2O + Raffinose => D-Galactose + Sucrose  (cytosol)
   Genes: BD06_RS02075
   MetaNetX MNXR32322